# De Novo Triacylglycerol Biosynthesis TG(10:0/a-15:0/a-25:0) (SMP0031967, PW032866)

Organism: Homo sapiens
Category: Metabolic

## Description
A triglyceride (TG, triacylglycerol, TAG, or triacylglyceride) is an ester derived from glycerol and three fatty acids. Triglycerides are the main constituents of body fat in humans and other animals, as well as vegetable fat. They are also present in the blood to enable the bidirectional transference of adipose fat and blood glucose from the liver, and are a major component of human skin oils. (Wikipedia) De novo biosynthesis of triglycerides is also known as the phosphatidic acid pathway, and it is mainly associated with the liver and adipose tissue. All membrane-localized enzymes are coloured dark green in the image. First, dihydroxyacetone phosphate (or glycerone phosphate) from glycolysis is used by the cytosolic enzyme glycerol-3-phosphate dehydrogenase [NAD(+)] to synthesize sn-glycerol 3-phosphate. Second, the mitochondrial outer membrane enzyme glycerol-3-phosphate acyltransferase esterifies an acyl-group to the sn-1 position of sn-glycerol 3-phosphate to form 1-acyl-sn-glycerol 3-phosphate (lysophosphatidic acid or LPA). The next three steps are localized to the endoplasmic reticulum membrane. The enzyme 1-acyl-sn-glycerol-3-phosphate acyltransferase converts LPA into phosphatidic acid (1,2-diacyl-sn-glycerol 3-phosphate) by esterifying an acyl-group to the sn-2 position of the glycerol backbone. Next, magnesium-dependent phosphatidate phosphatase catalyzes the conversion of phosphatidic acid into diacylglycerol. Last, the enzyme diacylglycerol O-acyltransferase synthesizes triacylglycerol from diacylglycerol and a fatty acyl-CoA.

## Steps
1. NADH + Dihydroxyacetone phosphate + Hydrogen Ion => NAD + Glycerol 3-phosphate; catalysed by Glycerol-3-phosphate dehydrogenase [NAD(+)], cytoplasmic (GPD1)
2. Decanoyl-CoA + Glycerol 3-phosphate => Coenzyme A + LPA(10:0/0:0); catalysed by Glycerol-3-phosphate acyltransferase 1, mitochondrial (GPAM)
3. Anteisopentadecanoyl-CoA + LPA(10:0/0:0) => Coenzyme A + PA(10:0/a-15:0); catalysed by 1-acyl-sn-glycerol-3-phosphate acyltransferase alpha (AGPAT1)
4. Water + PA(10:0/a-15:0) => DG(10:0/a-15:0/0:0) + Phosphate; catalysed by Phosphatidate phosphatase LPIN1 (LPIN1)
5. DG(10:0/a-15:0/0:0) + Anteisopentacosanoyl-CoA => Coenzyme A + TG(10:0/a-15:0/a-25:0); catalysed by Diacylglycerol O-acyltransferase 1 (DGAT1)

## Linked pathways
Glycolysis via Dihydroxyacetone phosphate

## Proteins
Glycerol-3-phosphate acyltransferase 1, mitochondrial (GPAM, Q9HCL2); Glycerol-3-phosphate dehydrogenase [NAD(+)], cytoplasmic (GPD1, P21695); 1-acyl-sn-glycerol-3-phosphate acyltransferase alpha (AGPAT1, Q99943); Diacylglycerol O-acyltransferase 1 (DGAT1, O75907); Phosphatidate phosphatase LPIN1 (LPIN1, Q14693)

## Metabolites
Anteisopentacosanoyl-CoA; Anteisopentadecanoyl-CoA; Coenzyme A; DG(10:0/a-15:0/0:0); Decanoyl-CoA; Dihydroxyacetone phosphate; Glycerol 3-phosphate; Hydrogen Ion; LPA(10:0/0:0); NAD; NADH; PA(10:0/a-15:0); Phosphate; TG(10:0/a-15:0/a-25:0); Water

## References
PMID 18238778, PMID 21873652, PMID 16214399, PMID 8944226, PMID 24549054, PMID 7772607, PMID 14702039, PMID 17974005